GCF_001561955.1-checkpoint (canc1993/cheshire-gapfilling): Lipopolysaccharide Biosynthesis / Recycling
Organism: an organism or community that the file does not name
22 reactions and 12 genes.
The model file names no subsystems; reactions are grouped by the subsystem or pathway that their identifiers have in BiGG, VMH, KEGG or MetaCyc, so a group may be only a fragment of its pathway.

- ATP [cytosol] + H2O [cytosol] + KDO(2)-lipid IV(A) [periplasm] → ADP [cytosol] + H+ [cytosol] + Phosphate [cytosol] + KDO(2)-lipid IV(A) [extracellular space]. KDO(2)-lipid IV A transport via ABC system (periplasm to extracellular), encoded by G_WP_066048506_1 or WP_066049629.1 or WP_066050914.1.
- D-Arabinose 5-phosphate + H2O + Phosphoenolpyruvate → 3-Deoxy-D-manno-octulosonate 8-phosphate + Phosphate in the cytosol. 3-deoxy -D-manno-octulosonic -acid 8-phosphate synthase (EC 2.5.1.55), encoded by WP_066048940.1.
- H2O + 3-Deoxy-D-manno-octulosonate 8-phosphate → 3-Deoxy-D-manno-2-octulosonate + Phosphate in the cytosol. 3-deoxy-manno-octulosonate-8-phosphatase (EC 3.1.3.45), no gene assigned.
- CTP + 3-Deoxy-D-manno-2-octulosonate → CMP-3-deoxy-D-manno-octulosonate + Diphosphate in the cytosol. 3-deoxy-manno-octulosonate cytidylyltransferase (EC 2.7.7.38), no gene assigned.
- CMP-3-deoxy-D-manno-octulosonate + 2,3,2'3'-Tetrakis(beta-hydroxymyristoyl)-D-glucosaminyl-1,6-beta-D-glucosamine 1,4'-bisphosphate → CMP + H+ + KDO-lipid IV(A) in the cytosol. 3-deoxy-D-manno-octulosonic acid transferase (EC 2.4.99.12), no gene assigned.
- CMP-3-deoxy-D-manno-octulosonate + KDO-lipid IV(A) → CMP + H+ + KDO(2)-lipid IV(A) in the cytosol. 3-deoxy-D-manno-octulosonic acid transferase (EC 2.4.99.13), no gene assigned.
- Dodecanoyl-ACP (n-C12:0ACP) + KDO(2)-lipid IV(A) → Acyl carrier protein + KDO(2)-lipid IV(A) with laurate in the cytosol. Endotoxin Synthesis (lauroyl transferase) (EC 2.3.1.241), no gene assigned.
- (R)-3-Hydroxytetradecanoyl-[acyl-carrier protein] + UDP-N-acetyl-D-glucosamine ⇌ Acyl carrier protein + UDP-3-O-(3-hydroxytetradecanoyl)-N-acetylglucosamine in the cytosol. UDP-N-acetylglucosamine acyltransferase (EC 2.3.1.129), encoded by G_WP_066051962_1 or WP_082754207.1.
- H2O + UDP-3-O-(3-hydroxytetradecanoyl)-N-acetylglucosamine → Acetate + UDP-3-O-(3-hydroxytetradecanoyl)-D-glucosamine in the cytosol. UDP-3-O-acetylglucosamine deacetylase (EC 3.5.1.108), no gene assigned.
- (R)-3-Hydroxytetradecanoyl-[acyl-carrier protein] + UDP-3-O-(3-hydroxytetradecanoyl)-D-glucosamine → Acyl carrier protein + H+ + UDP-2,3-bis(3-hydroxytetradecanoyl)glucosamine in the cytosol. UDP-3-O-(3-hydroxymyristoyl)glucosamine acyltransferase (EC 2.3.1.191), no gene assigned.
- 2,3-Bis(3-hydroxytetradecanoyl)-beta-D-glucosaminyl 1-phosphate + UDP-2,3-bis(3-hydroxytetradecanoyl)glucosamine → H+ + Lipid A Disaccharide + UDP in the cytosol. Lipid A disaccaride synthase (EC 2.4.1.182), no gene assigned.
- ATP + Lipid A Disaccharide → ADP + H+ + 2,3,2'3'-Tetrakis(beta-hydroxymyristoyl)-D-glucosaminyl-1,6-beta-D-glucosamine 1,4'-bisphosphate in the cytosol. Tetraacyldisaccharide 4'kinase (EC 2.7.1.130), no gene assigned.
- H2O + UDP-2,3-bis(3-hydroxytetradecanoyl)glucosamine → 2 H+ + 2,3-Bis(3-hydroxytetradecanoyl)-beta-D-glucosaminyl 1-phosphate + UMP in the cytosol. UDP-sugar hydrolase (EC 3.6.1.54), no gene assigned.
- KDO(2)-lipid IV(A) with laurate + Myristoyl-ACP (n-C14:0ACP) → Acyl carrier protein + KDO(2)-lipid (A) in the cytosol. Endotoxin Synthesis (myristoyl transferase) (EC 2.3.1.243), no gene assigned.
- ATP [cytosol] + H2O [cytosol] + KDO(2)-lipid (A) [cytosol] → ADP [cytosol] + H+ [cytosol] + Phosphate [cytosol] + KDO(2)-lipid (A) [periplasm]. Lipid A transport via ABC system (periplasm), encoded by G_WP_066048857_1 or WP_066049874.1 or WP_066050313.1 or WP_066051794.1 or WP_066053739.1.
- ATP [cytosol] + H2O [cytosol] + KDO(2)-lipid (A) [periplasm] → ADP [cytosol] + H+ [cytosol] + Phosphate [cytosol] + KDO(2)-lipid (A) [extracellular space]. Lipid A transport via ABC system (periplasm to extracellular), encoded by G_WP_066048506_1 or WP_066049629.1 or WP_066050914.1.
- KDO(2)-lipid (A) + Phosphatidylethanolamine (dihexadec-9enoyl, n-C16:1) → 1,2-Diacyl-sn-glycerol (dihexadec-9-enoyl, n-C16:1) + Phosphoethanolamine KDO(2)-lipid (A) in the periplasm. Phosphoethanolamine transferase (c-C16:1), no gene assigned.
- ATP [cytosol] + H2O [cytosol] + Phosphoethanolamine KDO(2)-lipid (A) [periplasm] → ADP [cytosol] + H+ [cytosol] + Phosphate [cytosol] + Phosphoethanolamine KDO(2)-lipid (A) [extracellular space]. Phosphoethanolamine lipid A transport via ABC system (periplasm to extracellular), encoded by G_WP_066049629_1 or WP_066050914.1.
- Cis-hexadec-9-enoyl-[acyl-carrier protein] (n-C16:1) + KDO(2)-lipid IV(A) → Acyl carrier protein + KDO(2)-lipid IV(A) with palmitoleoyl in the cytosol. Endotoxin Synthesis (palmitoleoyl ACP), no gene assigned.
- KDO(2)-lipid IV(A) with palmitoleoyl + Myristoyl-ACP (n-C14:0ACP) → Acyl carrier protein + Cold adapted KDO(2)-lipid (A) in the cytosol. Endotoxin Synthesis (myristoyl transferase), no gene assigned.
- ATP [cytosol] + H2O [cytosol] + Cold adapted KDO(2)-lipid (A) [cytosol] → ADP [cytosol] + H+ [cytosol] + Phosphate [cytosol] + Cold adapted KDO(2)-lipid (A) [periplasm]. Lipid (cold) A transport via ABC system (periplasm), encoded by G_WP_066048857_1 or WP_066049874.1 or WP_066050313.1 or WP_066051794.1 or WP_066053739.1.
- ATP [cytosol] + H2O [cytosol] + Cold adapted KDO(2)-lipid (A) [periplasm] → ADP [cytosol] + H+ [cytosol] + Phosphate [cytosol] + Cold adapted KDO(2)-lipid (A) [extracellular space]. Cold lipid A transport via ABC system (periplasm to extracellular), encoded by G_WP_066049629_1 or WP_066050914.1.

Genes: G_WP_066049629_1, WP_066050914.1, G_WP_066048506_1, WP_066049629.1, WP_066048940.1, G_WP_066048857_1, WP_066049874.1, WP_066050313.1, WP_066051794.1, WP_066053739.1, G_WP_066051962_1, WP_082754207.1